One subsystem of SRR9274816.asm1 (Gibbons-Lab/2021_microbiome_course_data), a genome-scale metabolic model of an organism or community that the file does not name: 93 reactions and 41 genes.
The model file names no subsystems; reactions are grouped by the subsystem or pathway that their identifiers have in BiGG, VMH, KEGG or MetaCyc, so a group may be only a fragment of its pathway.

reaction | equation | compartment | EC | gene rule | PMID
3'-nucleotidase (UMP) (periplasm) | 3 UMP + H2O -> Phosphate + Uridine | periplasm | 3.1.3.6 | k141_28_30 | -
3'-nucleotidase (CMP) (periplasm) | 3 CMP + H2O -> Cytidine + Phosphate | periplasm | 3.1.3.6 | k141_28_30 | -
3'-nucleotidase (AMP) (periplasm) | 3 AMP + H2O -> Adenosine + Phosphate | periplasm | 3.1.3.6 | k141_28_30 | -
3'-nucleotidase (GMP) (periplasm) | Guanosine 3 phosphate + H2O -> Guanosine + Phosphate | periplasm | 3.1.3.6 | k141_28_30 | -
Adenylate kinase | AMP + ATP <-> 2 ADP | cytosol | 2.7.4.3 | k141_15_86 | -
Adentylate kinase (GTP) | AMP + GTP <-> ADP + GDP | cytosol | 2.7.4.10, 2.7.4.4 | k141_15_86 or k141_44_130 | -
Adenylate cyclase | ATP -> CAMP + Diphosphate | cytosol | 4.6.1.1 | k141_29_50 | -
3',5'-cyclic-nucleotide phosphodiesterase | CAMP + H2O -> AMP + H+ | cytosol | 3.1.4.17, 3.1.4.53 | - | -
Adenosine kinase | Adenosine + ATP -> ADP + AMP + H+ | cytosol | 2.7.1.20, 2.7.1.74 | k141_15_86 | -
ADPribose diphosphatase | ADPribose + H2O -> AMP + 2 H+ + Alpha-D-Ribose 5-phosphate | cytosol | 3.6.1.13 | k141_46_28 | -
Adenine phosphoribosyltransferase | Adenine + 5-Phospho-alpha-D-ribose 1-diphosphate -> AMP + Diphosphate | cytosol | 2.4.2.7, 2.4.2.8 | k141_44_265 or k141_46_157 | -
Ap4A synthetase | 2 ATP + H+ -> P1,P4-Bis(5'-adenosyl) tetraphosphate + Diphosphate | cytosol | 2.7.7 | k141_15_120 | -
Ap4A hydrolase | P1,P4-Bis(5'-adenosyl) tetraphosphate + H2O -> 2 ADP + 2 H+ | cytosol | 3.6.1.41 | - | -
ATP amine hydrolysis (spontaneous) | ATP + H2O + H+ -> ITP + Ammonium | cytosol | 3.5.4.17, 3.5.4.18 | none (spontaneous) | -
Adentylate kinase (ITP) | AMP + ITP <-> ADP + IDP | cytosol | - | k141_15_86 | -
Nucleoside triphosphate pyrophosphorylase (itp) | H2O + ITP -> H+ + IMP + Diphosphate | cytosol | 3.6.1.-, 3.6.1.8, 3.6.1.9 | k141_49_59 | -
Cytidylate kinase (CMP) | ATP + CMP <-> ADP + CDP | cytosol | 2.7.4.14, 2.7.4.25 | k141_46_165 | -
Nucleoside-diphosphate kinase (ATP:CDP) | ATP + CDP <-> ADP + CTP | cytosol | 2.7.4.6 | k141_15_86 | -
Nucleoside-triphosphatase (CTP) | CTP + H2O -> CDP + H+ + Phosphate | cytosol | 3.6.1.15, 3.6.1.5 | k141_49_58 | -
Pyruvate kinase(4) | CDP + H+ + Phosphoenolpyruvate -> CTP + Pyruvate | cytosol | 2.7.1.40 | k141_46_24 | -
Nucleoside triphosphate pyrophosphorylase (ctp) | CTP + H2O -> CMP + H+ + Diphosphate | cytosol | 3.6.1.65, 3.6.1.8, 3.6.1.9 | k141_20_8 | -
Ribonucleoside triphosphate reductase  CTP | CTP + Reduced thioredoxin -> DCTP + H2O + Oxidized thioredoxin | cytosol | 1.17.4.2 | k141_20_21 or k141_9_13 or (k141_20_21 and k141_20_22) | -
DCTP deaminase | DCTP + H2O + H+ -> DUTP + Ammonium | cytosol | 3.5.4.13 | k141_44_255 or k141_8_12 | -
DUTP diphosphatase | DUTP + H2O -> DUMP + H+ + Diphosphate | cytosol | 3.6.1.-, 3.6.1.23, 3.6.1.9 | k141_29_101 or k141_29_16 or k141_49_59 | -
5'-nucleotidase (dUMP) | DUMP + H2O -> Deoxyuridine + Phosphate | cytosol | 3.1.3.5, 3.1.3.89 | k141_44_125 | -
Thymidylate synthase | DUMP + 5,10-Methylenetetrahydrofolate -> 7,8-Dihydrofolate + DTMP | cytosol | 2.1.1.45 | k141_44_284 | -
DTMP kinase | ATP + DTMP <-> ADP + DTDP | cytosol | 2.7.4.12, 2.7.4.13, 2.7.4.9 | k141_48_163 | -
Nucleoside-diphosphate kinase (ATP:dTDP) | ATP + DTDP <-> ADP + DTTP | cytosol | 2.7.4.6 | k141_15_86 | -
Nucleoside triphosphate pyrophosphorylase (dttp) | DTTP + H2O -> DTMP + H+ + Diphosphate | cytosol | 3.6.1.19, 3.6.1.9 | k141_29_101 | -
5'-nucleotidase (dTMP) | DTMP + H2O -> Phosphate + Thymidine | cytosol | 3.1.3.35, 3.1.3.5, 3.1.3.89 | k141_44_125 | -
Thymidine kinase (ATP:thymidine) | ATP + Thymidine -> ADP + DTMP + H+ | cytosol | 2.7.1.145, 2.7.1.21 | k141_48_163 | -
Thymidine phosphorylase | Phosphate + Thymidine <-> 2-Deoxy-D-ribose 1-phosphate + Thymine | cytosol | 2.4.2.2, 2.4.2.4 | - | -
Purine-nucleoside phosphorylase (Deoxyinosine) | Deoxyinosine + Phosphate <-> 2-Deoxy-D-ribose 1-phosphate + Hypoxanthine | cytosol | 2.4.2.1, 2.4.2.4 | - | -
Hypoxanthine phosphoribosyltransferase (Hypoxanthine) | Hypoxanthine + 5-Phospho-alpha-D-ribose 1-diphosphate -> IMP + Diphosphate | cytosol | 2.4.2.8 | k141_44_265 | -
Purine-nucleoside phosphorylase (Inosine) | Inosine + Phosphate <-> Hypoxanthine + Alpha-D-Ribose 1-phosphate | cytosol | 2.4.2.1, 2.4.2.15 | - | -
RE2954 | DTDP + H+ + Phosphoenolpyruvate -> DTTP + Pyruvate | cytosol | - | k141_46_24 | -
Uridylate kinase (dUMP) | ATP + DUMP <-> ADP + DUDP | cytosol | 2.7.4.13, 2.7.4.4, 2.7.4.9 | k141_46_133 or k141_46_165 or k141_48_163 | -
Nucleoside-diphosphate kinase (ATP:dUDP) | ATP + DUDP <-> ADP + DUTP | cytosol | 2.7.4.6 | k141_15_86 | -
Nucleoside-diphosphate kinase (ATP:dCDP) | ATP + DCDP <-> ADP + DCTP | cytosol | 2.7.4.6 | k141_15_86 | -
Nucleoside triphosphate pyrophosphorylase (dctp) | DCTP + H2O -> DCMP + H+ + Diphosphate | cytosol | 3.6.1.12, 3.6.1.65, 3.6.1.9 | k141_20_8 or k141_29_101 | -
Cytidylate kinase (dCMP) | ATP + DCMP <-> ADP + DCDP | cytosol | 2.7.4.13, 2.7.4.14, 2.7.4.25 | k141_46_165 | -
Ribonucleoside-triphosphate reductase (CTP) (flavodoxin) | CTP + Flavodoxin (reduced) - obsolete -> DCTP + Flavodoxin (oxidized) - obsolete + H2O | cytosol | - | k141_20_21 or (k141_20_21 and k141_20_22) | -
Ribonucleoside-diphosphate reductase (CDP) | CDP + Reduced thioredoxin -> DCDP + H2O + Oxidized thioredoxin | cytosol | 1.17.4.1 | k141_9_13 | -
Deoxyadenylate kinase | ATP + DAMP <-> ADP + DADP | cytosol | 2.7.4.11, 2.7.4.13, 2.7.4.3 | k141_15_86 | -
Nucleoside-diphosphate kinase (ATP:dADP) | ATP + DADP <-> ADP + DATP | cytosol | 2.7.4.6 | k141_15_86 | -
DATP amine hydrolysis (spontaneous) | DATP + H2O + H+ -> DITP(4-) + Ammonium | cytosol | - | none (spontaneous) | -
Nucleoside triphosphate pyrophosphorylase (ditp) | DITP(4-) + H2O -> DIMP C10H12N4O7P + H+ + Diphosphate | cytosol | 3.6.1.-, 3.6.1.66 | k141_49_59 | -
5'-nucleotidase (dIMP) | DIMP C10H12N4O7P + H2O -> Deoxyinosine + Phosphate | cytosol | - | - | -
Deoxycytidine deaminase | Deoxycytidine + H2O + H+ -> Deoxyuridine + Ammonium | cytosol | 3.5.4.5 | k141_44_255 | -
Diguanylate cyclase | 2 GTP -> Cyclic diguanosine monophosphate + 2 Diphosphate | cytosol | - | k141_15_22 or k141_44_271 or k141_45_20 or k141_46_12 | -
Dihydrouracil dehydrogenase (NAD) | 5,6-dihydrouracil + Nicotinamide adenine dinucleotide <-> H+ + Nicotinamide adenine dinucleotide - reduced + Uracil | cytosol | 1.3.1.1 | k141_48_65 | -
Uracil phosphoribosyltransferase | 5-Phospho-alpha-D-ribose 1-diphosphate + Uracil -> Diphosphate + UMP | cytosol | 2.4.2.9 | k141_48_129 | -
5'-nucleotidase (UMP) | H2O + UMP -> Phosphate + Uridine | cytosol | 3.1.3.5 | k141_44_125 | -
UMP kinase | ATP + UMP <-> ADP + UDP | cytosol | 2.7.4.14, 2.7.4.22, 2.7.4.4 | k141_46_133 or k141_46_165 or (k141_46_133 and k141_46_165) | -
GTP diphosphohydrolase | GTP + 2 H2O -> GMP + 2 H+ + 2 Phosphate | cytosol | 3.6.1.5 | k141_29_15 | -
Guanylate kinase (GMP:ATP) | ATP + GMP <-> ADP + GDP | cytosol | 2.7.4.8 | k141_44_130 | -
GTP amine hydrolysis (spontaneous) | GTP + H2O + H+ -> Ammonium + XTP | cytosol | - | none (spontaneous) | -
Nucleoside triphosphate pyrophosphorylase (xtp) | H2O + XTP -> H+ + Diphosphate + Xanthosine 5'-phosphate | cytosol | 3.6.1.-, 3.6.1.66 | k141_49_59 | -
Guanylate cyclase | GTP -> 3',5'-Cyclic GMP + Diphosphate | cytosol | 4.6.1.1, 4.6.1.2 | k141_44_271 or k141_45_20 | -
3',5'-cyclic-nucleotide phosphodiesterase | 3',5'-Cyclic GMP + H2O -> GMP + H+ | cytosol | 3.1.4.17, 3.1.4.35 | k141_44_271 or k141_45_20 | -
Guanine deaminase | Guanine + H2O + H+ -> Ammonium + Xanthine | cytosol | 3.5.4.3 | k141_8_9 | -
Xanthine phosphoribosyltransferase | 5-Phospho-alpha-D-ribose 1-diphosphate + Xanthine -> Diphosphate + Xanthosine 5'-phosphate | cytosol | 2.4.2.22, 2.4.2.8 | k141_44_265 or k141_46_39 | -
Guanine phosphoribosyltransferase | Guanine + 5-Phospho-alpha-D-ribose 1-diphosphate -> GMP + Diphosphate | cytosol | 2.4.2.22, 2.4.2.7, 2.4.2.8 | k141_44_265 or k141_46_157 | -
Inosine hydrolase | H2O + Inosine -> Hypoxanthine + D-Ribose | cytosol | 3.2.2.1, 3.2.2.2, 3.2.2.8 | k141_12_20 or k141_29_199 | -
Linear diguanylate phosphodiesterase | 5-Phosphoguanylyl(3->5)guanosine + H2O -> 2 GMP + H+ | cytosol | - | k141_45_20 | -
Nucleoside-diphosphate kinase (ATP:GDP) | ATP + GDP <-> ADP + GTP | cytosol | 2.7.4.6 | k141_15_86 | -
Nucleoside-diphosphate kinase (ATP:UDP) | ATP + UDP <-> ADP + UTP | cytosol | 2.7.4.6 | k141_15_86 | -
Nucleoside triphosphate pyrophosphorylase (utp) | H2O + UTP -> H+ + Diphosphate + UMP | cytosol | 3.6.1.8, 3.6.1.9 | k141_49_59 | -
Ribonucleoside triphosphate reductase  UTP | Reduced thioredoxin + UTP -> DUTP + H2O + Oxidized thioredoxin | cytosol | 1.17.4.2 | k141_20_21 or k141_9_13 or (k141_20_21 and k141_20_22) | -
Ribonucleoside-triphosphate reductase (UTP) (flavodoxin) | Flavodoxin (reduced) - obsolete + UTP -> DUTP + Flavodoxin (oxidized) - obsolete + H2O | cytosol | - | k141_20_21 or (k141_20_21 and k141_20_22) | -
Nicotinate-nucleotide adenylyltransferase | ATP + H+ + Nicotinate D-ribonucleotide <-> Deamino-NAD+ + Diphosphate | cytosol | 2.7.7.1, 2.7.7.18 | k141_50_21 | -
5'-nucleotidase (UMP) | H2O + UMP -> Phosphate + Uridine | periplasm | 3.1.3.5 | k141_28_30 | -
5'-nucleotidase (CMP) | CMP + H2O -> Cytidine + Phosphate | periplasm | 3.1.3.5, 3.1.3.91 | k141_28_30 | -
5'-nucleotidase (AMP) | AMP + H2O -> Adenosine + Phosphate | periplasm | 3.1.3.5 | k141_28_30 | -
5'-nucleotidase (GMP) | GMP + H2O -> Guanosine + Phosphate | periplasm | 3.1.3.5 | k141_28_30 | -
Nucleoside-triphosphatase (GTP) | GTP + H2O -> GDP + H+ + Phosphate | cytosol | 3.6.1.15, 3.6.1.5, 3.6.5.1, 3.6.5.2, 3.6.5.3, 3.6.5.4, 3.6.5.5, 3.6.5.6 | k141_15_98 or k141_29_128 or k141_44_137 or (k141_44_136 and k141_44_137) | -
Nucleoside triphosphate pyrophosphorylase (gtp) | GTP + H2O -> GMP + H+ + Diphosphate | cytosol | 3.6.1.-, 3.6.1.8, 3.6.1.9 | k141_20_8 or k141_49_59 | -
Nucleoside triphosphate tripolyhydrolase | GTP + H2O -> Guanosine + Inorganic triphosphate | cytosol | - | k141_44_175 | -
Guanosine kinase | ATP + Guanosine -> ADP + GMP + H+ | cytosol | 2.7.1.73 | - | -
Pyruvate kinase(2) | H+ + Phosphoenolpyruvate + UDP -> Pyruvate + UTP | cytosol | 2.7.1.40 | k141_46_24 | -
Pyruvate kinase(3) | GDP + H+ + Phosphoenolpyruvate -> GTP + Pyruvate | cytosol | 2.7.1.40 | k141_46_24 | -
Ribonucleoside-diphosphate reductase (ADP) | ADP + Reduced thioredoxin -> DADP + H2O + Oxidized thioredoxin | cytosol | 1.17.4.1 | k141_9_13 | -
Ribonucleoside-diphosphate reductase (GDP) | GDP + Reduced thioredoxin -> DGDP + H2O + Oxidized thioredoxin | cytosol | 1.17.4.1 | k141_9_13 | -
Deoxyguanylate kinase (dGMP:ATP) | ATP + DGMP <-> ADP + DGDP | cytosol | 2.7.4.12, 2.7.4.13, 2.7.4.8 | k141_44_130 | -
Nucleoside-diphosphate kinase (ATP:dGDP) | ATP + DGDP <-> ADP + DGTP | cytosol | 2.7.4.6 | k141_15_86 | -
Nucleoside triphosphate pyrophosphorylase (dgtp) | DGTP + H2O -> DGMP + H+ + Diphosphate | cytosol | 3.6.1.-, 3.6.1.19, 3.6.1.9 | k141_20_8 or k141_49_59 | -
Nucleoside triphosphate tripolyhydrolase | DGTP + H2O -> Deoxyguanosine + Inorganic triphosphate | cytosol | 3.1.5.1 | k141_44_175 | -
Ribonucleoside-diphosphate reductase (UDP) | Reduced thioredoxin + UDP -> DUDP + H2O + Oxidized thioredoxin | cytosol | 1.17.4.1 | k141_9_13 | -
Ribonucleoside triphosphate reductase  ATP | ATP + Reduced thioredoxin -> DATP + H2O + Oxidized thioredoxin | cytosol | 1.17.4.2 | k141_20_21 or k141_9_13 or (k141_20_21 and k141_20_22) | -
Ribonucleoside-triphosphate reductase (ATP) (flavodoxin) | ATP + Flavodoxin (reduced) - obsolete -> DATP + Flavodoxin (oxidized) - obsolete + H2O | cytosol | - | k141_20_21 or (k141_20_21 and k141_20_22) | -
Ribonucleoside triphosphate reductase  GTP | GTP + Reduced thioredoxin -> DGTP + H2O + Oxidized thioredoxin | cytosol | 1.17.4.2 | k141_20_21 or k141_9_13 or (k141_20_21 and k141_20_22) | -
Ribonucleoside-triphosphate reductase (GTP) (flavodoxin) | Flavodoxin (reduced) - obsolete + GTP -> DGTP + Flavodoxin (oxidized) - obsolete + H2O | cytosol | - | k141_20_21 or (k141_20_21 and k141_20_22) | -
Xanthosine hydrolase | H2O + Xanthosine -> D-Ribose + Xanthine | cytosol | 3.2.2.1 | k141_29_199 | -

Genes: k141_28_30, k141_15_86, k141_44_130, k141_29_50, k141_46_28, k141_44_265, k141_46_157, k141_15_120, k141_46_165, k141_44_255, k141_8_12, k141_15_22, k141_44_271, k141_45_20, k141_46_12, k141_48_163, k141_48_65, k141_29_101, k141_29_16, k141_49_59, k141_29_15, k141_8_9, k141_12_20, k141_29_199, k141_50_21, k141_44_125, k141_15_98, k141_29_128, k141_44_137, k141_44_136, k141_49_58, k141_20_8, k141_44_175, k141_46_24, k141_9_13, k141_20_21, k141_20_22, k141_44_284, k141_46_133, k141_48_129, k141_46_39

Subsystem: Nucleotide Salvage Pathway